4-deoxy-L-threo-hex-4-enopyranuronate degradation in an organism or community that the file does not name
Subsystem of output_pathwaytools_CFT073 (PaulineGHG/aucomana), a genome-scale metabolic model of an organism or community that the file does not name. It holds 4 reactions and 3 genes.

1. 2-dehydro-3-deoxygluconokinase (DEOXYGLUCONOKIN-RXN)
   2-dehydro-3-deoxy-D-gluconate + ATP -> H+ + 2-dehydro-3-deoxy-D-gluconate 6-phosphate + ADP  (cytosol)
   Genes: c4337

2. KHG/KDPG aldolase (KDPGALDOL-RXN)
   2-dehydro-3-deoxy-D-gluconate 6-phosphate -> pyruvate + D-glyceraldehyde 3-phosphate  (cytosol)
   Genes: c2263

3. RXN-12877 (RXN-16475)
   4-deoxy-L-threo-hex-4-enopyranuronate <-> 5-dehydro-4-deoxy-D-glucuronate  (cytosol)

4. 4-deoxy-L-threo-5-hexosulose-uronate ketol-isomerase (5.3.1.17-RXN)
   5-dehydro-4-deoxy-D-glucuronate <-> 3-deoxy-D-glycero-2,5-hexodiulosonate  (cytosol)
   Genes: c3440